A KEGG organism pathway
Organism: Sinorhizobium meliloti 2011 (Prokaryotes > Bacteria > Alphaproteobacteria > Sinorhizobium)
Projected from a reference pathway through KEGG orthologs, so not all of it need apply to this organism.

Reaction sequence 1:
1) UDP-glucose => UDP-glucuronate. UDP-glucose + H2O + 2 NAD+ <=> UDP-glucuronate + 2 NADH + 2 H+ (R00286, EC 1.1.1.22). Catalysed by UDPglucose 6-dehydrogenase: rkpK (SM2011_c02641).
2) UDP-glucuronate <=> UDP-D-galacturonate (R01385, EC 5.1.3.6). Catalysed by UDP-glucuronate 4-epimerase: lpsL (SM2011_c02640).

Further reactions:
  L-Gulonate <=> L-Gulono-1,4-lactone. L-Gulono-1,4-lactone + H2O <=> L-Gulonate (R02933, EC 3.1.1.17). Catalysed by gluconolactonase: SM2011_b20453, SM2011_a0196.
  L-Galactose => L-Galactono-1,4-lactone. L-Galactose + NAD+ <=> L-Galactono-1,4-lactone + NADH + H+ (R07675, EC 1.1.1.122). Catalysed by D-threo-aldose 1-dehydrogenase: SM2011_c02775, SM2011_a1403.
  D-Glucuronolactone <=> D-Glucarate. D-Glucuronolactone + NAD+ + 2 H2O <=> D-Glucarate + NADH + H+ (R02957, EC 1.2.1.3). Catalysed by aldehyde dehydrogenase (NAD+): SM2011_b21301, puuC (SM2011_c01971), SM2011_a1844.
  D-Glucarate <=> 5-Dehydro-4-deoxy-D-glucarate. D-Glucarate <=> 5-Dehydro-4-deoxy-D-glucarate + H2O (R02752, EC 4.2.1.40). Catalysed by glucarate dehydratase: SM2011_a0056.
  5-Dehydro-4-deoxy-D-glucarate <=> 2,5-Dioxopentanoate. 5-Dehydro-4-deoxy-D-glucarate <=> 2,5-Dioxopentanoate + H2O + CO2 (R02279, EC 4.2.1.41). Catalysed by 5-dehydro-4-deoxyglucarate dehydratase: SM2011_a1440.
  2,5-Dioxopentanoate <=> 2-Oxoglutarate. 2,5-Dioxopentanoate + NADP+ + H2O <=> 2-Oxoglutarate + NADPH + H+ (R00264, EC 1.2.1.26, 1.2.1.3). Catalysed by aldehyde dehydrogenase (NAD+): SM2011_b21301, puuC, SM2011_a1844; 2,5-dioxopentanoate dehydrogenase: SM2011_b20262.
  D-Glucarate <=> 2-Dehydro-3-deoxy-D-glucarate. D-Glucarate <=> 2-Dehydro-3-deoxy-D-glucarate + H2O (R08056, EC 4.2.1.40). Catalysed by glucarate dehydratase: SM2011_a0056.
  D-Galacturonate => D-Galactaro-1,5-lactone. D-Galacturonate + NAD+ <=> D-Galactaro-1,5-lactone + NADH + H+ (R10841, EC 1.1.1.203). Catalysed by uronate dehydrogenase: SM2011_c04145.
  L-Arabinonate <=> 2-Dehydro-3-deoxy-L-arabinonate. L-Arabinonate <=> 2-Dehydro-3-deoxy-L-arabinonate + H2O (R02522, EC 4.2.1.25). Catalysed by L-arabonate dehydrase: araF (SM2011_b20890).
  3-Dehydro-L-gulonate => 3-Dehydro-L-gulonate 6-phosphate. 3-Dehydro-L-gulonate + ATP <=> 3-Dehydro-L-gulonate 6-phosphate + ADP (R07127, EC 2.7.1.53). Catalysed by L-xylulokinase: lyx (SM2011_b20497).

Compounds on the reference map, across all species:
Pyruvate; 2-Oxoglutarate; UDP-glucose; Ascorbate; GDP-mannose; myo-Inositol; UDP-glucuronate; D-Glucuronate; D-Arabinose; D-Xylulose 5-phosphate; L-Arabinose; D-Galacturonate; 2,5-Dioxopentanoate; L-Arabinonate; D-Tagaturonate; UDP-D-galacturonate; 3-Dehydro-L-gulonate; D-Arabinono-1,4-lactone; 5-Dehydro-4-deoxy-D-glucarate; 2-Dehydro-3-deoxy-L-arabinonate; L-Gulonate; D-Glucarate; D-Arabinonate; D-Galactarate; L-Gulono-1,4-lactone; Monodehydroascorbate; L-Ribulose 5-phosphate; L-Arabinono-1,4-lactone; L-Galactono-1,4-lactone; 2-Hydroxy-3-oxopropanoate; Threonate; L-Galactose; GDP-L-galactose; D-Glucuronolactone; beta-D-Glucuronoside; 3-Dehydro-L-threonate; L-xylo-Hexulonolactone; L-Xylulose 5-phosphate; 2-Dehydro-3-deoxy-D-xylonate; 2-Dehydro-3-deoxy-D-glucarate; 1-Phospho-alpha-D-galacturonate; (4R,5S)-4,5,6-Trihydroxy-2,3-dioxohexanoate; D-Glucuronate 1-phosphate; L-Xylonate; L-Lyxonate; Dehydroascorbate; Dehydro-D-arabinono-1,4-lactone; 3-Dehydro-L-gulonate 6-phosphate; L-Gulose; L-Gulose 1-phosphate; GDP-L-gulose; beta-L-Galactose 1-phosphate; L-Galactonate; L-Ascorbate 6-phosphate; D-Galactaro-1,5-lactone; D-Galactaro-1,4-lactone; L-Galactono-1,5-lactone

Name of this pathway: Ascorbate and aldarate metabolism - Sinorhizobium meliloti 2011
KEGG pathway smel00053
Class: Metabolism > Carbohydrate metabolism

Modules complete in this genome:
  UDP-GlcA/GalA biosynthesis, UDP-Glc => UDP-GlcA => UDP-GalA (M00999)

Related pathways:
  Citrate cycle (TCA cycle); Pentose and glucuronate interconversions; Fructose and mannose metabolism; Amino sugar and nucleotide sugar metabolism; Glyoxylate and dicarboxylate metabolism
